One subsystem of Rpom_0 (C-CoMP-STC/rpom-fba), a genome-scale metabolic model of an organism or community that the file does not name: 4 reactions and 4 genes.
The model file names no subsystems; reactions are grouped by the subsystem or pathway that their identifiers have in BiGG, VMH, KEGG or MetaCyc, so a group may be only a fragment of its pathway.

reaction | equation | compartment | EC | gene rule | PMID
Creatinine amidohydrolase | creatinine + H2O -> creatine | cytosol | 3.5.2.10 | - | -
Creatine amidinohydrolase | creatine + H2O -> sarcosine + urea | cytosol | 3.5.3.3 | x(704) | -
monomethylglycine dehydrogenase | an oxidized electron-transfer flavoprotein + H+ + sarcosine + H2O -> a reduced electron-transfer flavoprotein + formaldehyde + glycine | cytosol | 1.5.8.3 | x(71) | -
Sarcosine:oxygen oxidoreductase (demethylating) | oxygen + sarcosine + H2O -> formaldehyde + glycine + hydrogen peroxide | cytosol | 1.5.3.1 | x(341) | -

Subsystem: creatinine degradation I